Pentose and glucuronate interconversions in Acidaminococcus fermentans DSM 20731
Subsystem of panAcidaminococcus_fermentans (opencobra/cobratoolbox), a genome-scale metabolic model of Acidaminococcus fermentans DSM 20731. It holds 6 reactions and 8 genes.

reaction | equation | compartment | EC | gene rule | PMID
arabinose-5-phosphate isomerase | D-ribulose 5-phosphate(2-) <=> D-Arabinose 5-phosphate | cytosol | 5.3.1.13 | g.2555.peg.724 | -
L-arabinitol:NADP oxidoreductase | L-arabinitol + Nicotinamide adenine dinucleotide phosphate <=> L-arabinose + proton + Nicotinamide adenine dinucleotide phosphate - reduced | cytosol | - | g.2555.peg.1592 or g.2555.peg.1016 | -
D ribose aldose ketose isomerase | D-ribose <=> D-ribulose | cytosol | - | g.2555.peg.1402 | -
L-ribulose-5-phosphate 3-epimerase | L-Ribulose 5-phosphate <=> L-Xylulose 5-phosphate | cytosol | - | 591001.3.peg.337 | -
UDPglucoseNAD+ oxidoreductase | Water + 2 Nicotinamide adenine dinucleotide + UDPglucose <=> 3 proton + 2 Nicotinamide adenine dinucleotide - reduced + UDP-D-glucuronate | cytosol | - | g.2555.peg.1781 or g.2555.peg.1151 | -
xylose isomerase | aldehydo-D-xylose <=> D-xylulose | cytosol | 5.3.1.5 | g.2555.peg.1015 | -

Genes: g.2555.peg.724, g.2555.peg.1592, g.2555.peg.1016, g.2555.peg.1402, 591001.3.peg.337, g.2555.peg.1781, g.2555.peg.1151, g.2555.peg.1015